Alanine and Aspartate Metabolism in an organism or community that the file does not name
Subsystem of SRR9206313.asm1 (Gibbons-Lab/2021_microbiome_course_data), a genome-scale metabolic model of an organism or community that the file does not name. It holds 9 reactions and 15 genes.
The model file names no subsystems; reactions are grouped by the subsystem or pathway that their identifiers have in BiGG, VMH, KEGG or MetaCyc, so a group may be only a fragment of its pathway.

- L-Alanine ⇌ D-Alanine in the cytosol. Alanine racemase (EC 5.1.1.1), encoded by k141_138_47 or k141_81_26. Rhea 20249, 20250; KEGG R00401; MetaNetX MNXR95693.
- 2-Oxoglutarate + L-Alanine ⇌ L-Glutamate + Pyruvate in the cytosol. L-alanine transaminase (EC 2.6.1.2), encoded by k141_11_39 or k141_130_32 or k141_47_33. Rhea 19453, 19454; KEGG R00258; MetaNetX MNXR95698.
- 2-Oxoglutarate + L-Aspartate ⇌ L-Glutamate + Oxaloacetate in the cytosol. Aspartate transaminase (EC 2.6.1.1), encoded by k141_119_73 or k141_11_39 or k141_130_32 or k141_14_6 or k141_47_33 or k141_51_11. Rhea 21824, 21825; KEGG R00355; MetaNetX MNXR96079.
- L-Asparagine + H2O → L-Aspartate + Ammonium in the periplasm. L-asparaginase (EC 3.5.1.1, 3.5.1.38, 3.5.5.4), encoded by k141_23_41 or k141_50_6. Rhea 21016, 21017; KEGG R00485; MetaNetX MNXR96056.
- L-Asparagine + H2O → L-Aspartate + Ammonium in the cytosol. L-asparaginase (EC 3.5.1.1, 3.5.1.38, 3.5.5.4), encoded by k141_23_41 or k141_50_6 or k141_83_140. Rhea 21016, 21017; KEGG R00485; MetaNetX MNXR96056.
- L-Aspartate + ATP + L-Glutamine + H2O → AMP + L-Asparagine + L-Glutamate + H+ + Diphosphate in the cytosol. Asparagine synthase (glutamine-hydrolysing) (EC 6.3.5.4), encoded by k141_60_16 or k141_83_140. Rhea 12228, 12229; KEGG R00578; MetaNetX MNXR96059.
- L-Aspartate + ATP + Ammonium → AMP + L-Asparagine + H+ + Diphosphate in the cytosol. Asparagine synthetase (EC 6.3.1.1, 6.3.5.4), encoded by k141_135_100 or k141_50_6 or k141_60_16. Rhea 11372, 11373; KEGG R00483; MetaNetX MNXR96060.
- L-Aspartate + H2O + O2 → Hydrogen peroxide + Ammonium + Oxaloacetate in the cytosol. L-aspartate oxidase (EC 1.4.3.16, 1.4.3.2), encoded by k141_25_25. Rhea 19025, 19026; KEGG R00357; MetaNetX MNXR96088.
- L-Aspartate → Fumarate + Ammonium in the cytosol. L-aspartase (EC 4.3.1.1), encoded by k141_50_8. Rhea 16601, 16602; KEGG R00490; MetaNetX MNXR96099.